Yersinia_pestis_Pestoides_F_SEED_model (yw595/SEED): Reactions with no subsystem (part 5 of 5)
Organism: Yersinia pestis Pestoides F
763 reactions and 459 genes.

611. FE3t4 (rxn05292)
   fe3 [extracellular] -> fe3 [cytosol]
   Genes: peg.1355 and peg.1356

612. L-methionine S-oxide transport via ABC system (rxn05613)
   H2O [cytosol] + ATP [cytosol] + L-Methionine S-oxide [extracellular] -> ADP [cytosol] + Phosphate [cytosol] + H+ [cytosol] + L-Methionine S-oxide [cytosol]
   Genes: (peg.1703 and peg.1704 and peg.1705) or (peg.2389 and peg.2390 and peg.2391) or (peg.89)

613. succinate dehyrdogenase (rxn10126)
   FADH2 + Ubiquinone-8 -> FAD + Ubiquinol-8  (cytosol)
   Genes: (peg.2586 and peg.2587 and peg.3867 and peg.3868) or (peg.3543 and peg.3544)

614. (S)-Hydroxyhexanoyl-CoA hydro-lyase (rxn03250), EC 4.2.1.17
   (S)-Hydroxyhexanoyl-CoA <-> H2O + (2E)-Hexenoyl-CoA  (cytosol)
   Genes: (peg.1584) or (peg.2049) or (peg.3327)

615. acyl-CoA dehydrogenase (hexanoyl-CoA) (rxn10010), EC 1.3.99.3
   NADH + H+ + (2E)-Hexenoyl-CoA -> NAD + Hexanoyl-CoA  (cytosol)
   Genes: peg.2845

616. NADPH:NAD+ oxidoreductase (B-specific) (rxn00083), EC 1.6.1.2
   NAD + NADPH <-> NADH + NADP  (cytosol)
   Genes: (peg.3459) or (peg.975 and peg.976)

617. Nickel-ABC transport (rxn05174), EC 3.6.3.24, 7.2.2.i
   H2O [cytosol] + ATP [cytosol] + Ni2+ [extracellular] -> ADP [cytosol] + Phosphate [cytosol] + H+ [cytosol] + Ni2+ [cytosol]
   Genes: peg.1665

618. Dipeptide transport via ABC system (gly-asp) (rxn05537), EC 3.6.3.23
   H2O [cytosol] + ATP [cytosol] + gly-asp-L [extracellular] -> ADP [cytosol] + Phosphate [cytosol] + H+ [cytosol] + gly-asp-L [cytosol]
   Genes: (peg.1075 and peg.1076 and peg.1077 and peg.1078 and peg.1079) or (peg.2432 and peg.2433) or (peg.2765) or (peg.3209) or (peg.3304 and peg.3305 and peg.3306 and peg.3307 and peg.3308 and peg.3309)

619. cysteate transport via ABC system (rxn05599)
   H2O [cytosol] + ATP [cytosol] + L-Cysteate [extracellular] -> ADP [cytosol] + Phosphate [cytosol] + H+ [cytosol] + L-Cysteate [cytosol]
   Genes: peg.406 and peg.408 and peg.409

620. Mercury (Hg+2) ABC transporter (rxn10343)
   H2O [cytosol] + ATP [cytosol] + Hg2+ [cytosol] -> ADP [cytosol] + Phosphate [cytosol] + H+ [cytosol] + Hg2+ [extracellular]
   Genes: (peg.2711) or (peg.3374)

621. L-Arginine-ABC transport (rxn05154), EC 3.6.3.21, 3.A.1.3.-
   H2O [cytosol] + ATP [cytosol] + L-Arginine [extracellular] -> ADP [cytosol] + Phosphate [cytosol] + L-Arginine [cytosol] + H+ [cytosol]
   Genes: (peg.2357 and peg.2359 and peg.2360) or (peg.2371)

622. arginine/ornithine antiporter (rxn10131)
   L-Arginine [extracellular] + Ornithine [cytosol] <-> L-Arginine [cytosol] + Ornithine [extracellular]
   Genes: peg.973

623. Ferrichrome ABC transport (rxn05188)
   H2O [cytosol] + ATP [cytosol] + Ferrichrome [extracellular] -> ADP [cytosol] + Phosphate [cytosol] + H+ [cytosol] + Ferrichrome [cytosol]
   Genes: (peg.2365) or (peg.2397) or (peg.2932 and peg.2933 and peg.2934 and peg.2935)

624. isoheptadecanoyl-lipoteichoic acid synthesis (n=24), linked, N-acetylglucosamine substituted (rxn10310), EC 2.7.8.-
   24 UDP-N-acetylglucosamine + Isoheptadecanoyllipoteichoic acid (n=24), linked, unsubstituted <-> 24 UDP + Isoheptadecanoyllipoteichoic acid (n=24), linked, N-acetyl-D-glucosamine  (cytosol)
   Genes: peg.3421

625. butanesulfonate transport via ABC system (rxn05512)
   H2O [cytosol] + ATP [cytosol] + butanesulfonate [extracellular] -> ADP [cytosol] + Phosphate [cytosol] + H+ [cytosol] + butanesulfonate [cytosol]
   Genes: peg.406 and peg.408 and peg.409

626. ATP:GTP 3'-pyrophosphotransferase (rxn00303), EC 2.7.6.5
   ATP + GTP <-> AMP + Guanosine 5'-triphosphate,3'-diphosphate  (cytosol)
   Genes: (peg.2946) or (peg.3785)

627. Guanosine 3'-diphosphate 5'-triphosphate 5'-phosphohydrolase (rxn02449), EC 3.6.1.11
   H2O + Guanosine 5'-triphosphate,3'-diphosphate -> Phosphate + H+ + Guanosine 3',5'-bis(diphosphate)  (cytosol)
   Genes: peg.3425

628. Guanosine-3',5'-bis(diphosphate) 3'-pyrophosphohydrolase (rxn00242), EC 3.1.7.2
   H2O + Guanosine 3',5'-bis(diphosphate) -> PPi + GDP  (cytosol)
   Genes: peg.3785

629. 10-methyl-undecanoyl-ACP:malonyl-[acyl-carrier-protein] C-acyltransferase (decarboxylating) (rxn05425), EC 2.3.1.0
   H+ + Malonyl-acyl-carrierprotein- + 10-methyl-undecanoyl-ACP -> CO2 + ACP + 12-methyl-3-oxo-tridecanoyl-ACP  (cytosol)
   Genes: (peg.1252 and peg.1893) or (peg.1893 and peg.1897)

630. 12-methyl-3-oxo-tridecanoyl-ACP:NADP+ oxidoreductase (rxn05426), EC 1.1.1.0
   NADPH + H+ + 12-methyl-3-oxo-tridecanoyl-ACP <-> NADP + 12-methyl-3-hydroxy-tridecanoyl-ACP  (cytosol)
   Genes: peg.1895

631. 12-methyl-3-hydroxy-tridecanoyl-ACP hydro-lyase (rxn05427), EC 4.2.1.0
   12-methyl-3-hydroxy-tridecanoyl-ACP <-> H2O + 12-methyl-trans-tridec-2-enoyl-ACP  (cytosol)
   Genes: peg.1721

632. hexanesulfonate transport via ABC system (rxn05585)
   H2O [cytosol] + ATP [cytosol] + hexanesulfonate [extracellular] -> ADP [cytosol] + Phosphate [cytosol] + H+ [cytosol] + hexanesulfonate [cytosol]
   Genes: peg.406 and peg.408 and peg.409

633. galacturonate transport in via proton symport (rxn05673), EC 2.A.1.14.-
   H+ [extracellular] + D-Galacturonate [extracellular] <-> H+ [cytosol] + D-Galacturonate [cytosol]
   Genes: peg.534 and peg.535

634. NADPH:protein-disulfide oxidoreductase (rxn06526), EC 1.8.1.8
   NADP + Protein dithiol <-> NADPH + H+ + Protein disulfide  (cytosol)
   Genes: peg.3558

635. Undecaprenyl-diphospho-N-acetylmuramoyl-(N-acetylglucosamine)- (rxn03406), EC 6.3.1.2
   ATP + NH3 + Undecaprenyl-diphospho-N-acetylmuramoyl-(N-acetylglucosamine)-L-alanyl-D-glutamyl-L-lysyl-D-alanyl-D-alanine -> ADP + Phosphate + H+ + Undecaprenyl-diphospho-N-acetylmuramoyl-(N-acetylglucosamine)-L-alanyl-D-glutaminyl-L-lysyl-D-alanyl-D-alanine  (cytosol)
   Genes: peg.3799

636. Dipeptide transport via ABC system (ala-gly) (rxn05542), EC 3.6.3.23, 3.A.1.5.-
   H2O [cytosol] + ATP [cytosol] + L-alanylglycine [extracellular] -> ADP [cytosol] + Phosphate [cytosol] + H+ [cytosol] + L-alanylglycine [cytosol]
   Genes: (peg.1075 and peg.1076 and peg.1077 and peg.1078 and peg.1079) or (peg.2432 and peg.2433) or (peg.2765) or (peg.3209) or (peg.3304 and peg.3305 and peg.3306 and peg.3307 and peg.3308 and peg.3309)

637. MOPS transport via ABC system (rxn05620)
   H2O [cytosol] + ATP [cytosol] + MOPS [extracellular] -> ADP [cytosol] + Phosphate [cytosol] + H+ [cytosol] + MOPS [cytosol]
   Genes: peg.406 and peg.408 and peg.409

638. 8-methyl-nonanoyl-ACP:malonyl-[acyl-carrier-protein] C-acyltransferase (decarboxylating) (rxn05421), EC 2.3.1.0
   H+ + Malonyl-acyl-carrierprotein- + 8-methyl-nonanoyl-ACP -> CO2 + ACP + 10-methyl-3-oxo-undecanoyl-ACP  (cytosol)
   Genes: (peg.1252 and peg.1893) or (peg.1893 and peg.1897)

639. 10-methyl-3-oxo-undecanoyl-ACP:NADP+ oxidoreductase (rxn05422), EC 1.1.1.0
   NADPH + H+ + 10-methyl-3-oxo-undecanoyl-ACP <-> NADP + 10-methyl-3-hydroxy-undecanoyl-ACP  (cytosol)
   Genes: peg.1895

640. 10-methyl-3-hydroxy-undecanoyl-ACP hydro-lyase (rxn05423), EC 4.2.1.0
   10-methyl-3-hydroxy-undecanoyl-ACP <-> H2O + 10-methyl-trans-undec-2-enoyl-ACP  (cytosol)
   Genes: peg.1721

641. (S)-Hydroxydecanoyl-CoA hydro-lyase (rxn03245), EC 4.2.1.17
   (S)-Hydroxydecanoyl-CoA <-> H2O + (2E)-Decenoyl-CoA  (cytosol)
   Genes: (peg.1584) or (peg.2049) or (peg.3327)

642. acyl-CoA dehydrogenase (decanoyl-CoA) (rxn10012), EC 1.3.99.3
   NADH + H+ + (2E)-Decenoyl-CoA -> NAD + Decanoyl-CoA  (cytosol)
   Genes: peg.2845

643. O-Phospho-4-hydroxy-L-threonine phospho-lyase (adding water) (rxn03446), EC 4.2.3.1
   H2O + 4-(Phosphonooxy)-threonine -> Phosphate + H+ + 4-Hydroxy-L-threonine  (cytosol)
   Genes: peg.3122

644. D-Galactose ABC transport (rxn05162)
   H2O [cytosol] + ATP [cytosol] + Galactose [extracellular] -> ADP [cytosol] + Phosphate [cytosol] + H+ [cytosol] + Galactose [cytosol]
   Genes: (peg.1540) or (peg.1543 and peg.1544 and peg.1545)

645. Raffinose galactohydrolase (rxn00818), EC 3.2.1.22
   H2O + Melitose <-> Sucrose + Galactose  (cytosol)
   Genes: peg.1473

646. rxn03838, EC 3.2.1.22
   H2O + Manninotriose <-> Galactose + Melibiose  (cytosol)
   Genes: peg.1473

647. a-galactosidase (stachyose) (rxn02596), EC 3.2.1.22
   H2O + Stachyose <-> Galactose + Melitose  (cytosol)
   Genes: peg.1473

648. Cob(1)alamin transport via ABC system (rxn10147), EC 3.6.3.33
   H2O [cytosol] + ATP [cytosol] + Cbl [extracellular] -> ADP [cytosol] + Phosphate [cytosol] + H+ [cytosol] + Cbl [cytosol]
   Genes: peg.2940 and peg.3455 and peg.869 and peg.871

649. deoxyinosine transport in via proton symport (rxn09687)
   H+ [extracellular] + Deoxyinosine [extracellular] <-> H+ [cytosol] + Deoxyinosine [cytosol]
   Genes: peg.2122 and peg.3147

650. Thiamine transport in via proton symport (rxn09657)
   H+ [extracellular] + Thiamin [extracellular] -> H+ [cytosol] + Thiamin [cytosol]
   Genes: peg.1692

651. ATP:thiamine phosphotransferase (rxn01538), EC 2.7.1.89
   ATP + Thiamin <-> ADP + Thiamine phosphate  (cytosol)
   Genes: GAPFILLING

652. cytochrome oxidase bo3 (ubiquinol-8: 2.5 protons) (rxn10113)
   0.5 O2 [cytosol] + 2.5 H+ [cytosol] + Ubiquinol-8 [cytosol] -> H2O [cytosol] + 2.5 H+ [extracellular] + Ubiquinone-8 [cytosol]
   Genes: (peg.2335 and peg.2336) or (peg.2580 and peg.2581) or (peg.2780 and peg.2781 and peg.2782) or (peg.3867)

653. L-tryptophan transport in via proton symport (rxn05663), EC 2.A.3.1.-
   L-Tryptophan [extracellular] + H+ [extracellular] <-> L-Tryptophan [cytosol] + H+ [cytosol]
   Genes: (peg.1460) or (peg.2421) or (peg.2904)

654. Thiosulfate-ABC transport (rxn05176), EC 3.6.3.25, 7.3.2.d
   H2O [cytosol] + ATP [cytosol] + H2S2O3 [extracellular] -> ADP [cytosol] + Phosphate [cytosol] + H+ [cytosol] + H2S2O3 [cytosol]
   Genes: (peg.2147) or (peg.2150)

655. Dipeptide transport via ABC system (gly-met) (rxn05535), EC 3.6.3.23, 3.A.1.5.-
   H2O [cytosol] + ATP [cytosol] + Gly-Met [extracellular] -> ADP [cytosol] + Phosphate [cytosol] + H+ [cytosol] + Gly-Met [cytosol]
   Genes: (peg.1075 and peg.1076 and peg.1077 and peg.1078 and peg.1079) or (peg.2432 and peg.2433) or (peg.2765) or (peg.3209) or (peg.3304 and peg.3305 and peg.3306 and peg.3307 and peg.3308 and peg.3309)

656. Uracil ion-coupled transport (rxn05197), EC 2.A.40.-.-
   H+ [extracellular] + Uracil [extracellular] <-> H+ [cytosol] + Uracil [cytosol]
   Genes: peg.1692

657. Lactose transport via proton symport (rxn10169)
   H+ [extracellular] + LACT [extracellular] <-> H+ [cytosol] + LACT [cytosol]
   Genes: peg.1472

658. (S)-Hydroxyhexanoyl-CoA:NAD+ oxidoreductase (rxn03249), EC 1.1.1.35
   NAD + (S)-Hydroxyhexanoyl-CoA <-> NADH + H+ + 3-Oxohexanoyl-CoA  (cytosol)
   Genes: (peg.2049) or (peg.3327)

659. DADNt2 (rxn05317)
   H+ [extracellular] + Deoxyadenosine [extracellular] <-> H+ [cytosol] + Deoxyadenosine [cytosol]
   Genes: peg.2122 and peg.3147

660. Dipeptide transport via ABC system (ala-his) (rxn05543), EC 3.6.3.23, 3.A.1.5.-
   H2O [cytosol] + ATP [cytosol] + Ala-His [extracellular] -> ADP [cytosol] + Phosphate [cytosol] + H+ [cytosol] + Ala-His [cytosol]
   Genes: (peg.1075 and peg.1076 and peg.1077 and peg.1078 and peg.1079) or (peg.2432 and peg.2433) or (peg.2765) or (peg.3209) or (peg.3304 and peg.3305 and peg.3306 and peg.3307 and peg.3308 and peg.3309)

661. anteisopentadecanoyl-lipoteichoic acid synthesis (n=24), linked, N-acetylglucosamine substituted (rxn10314), EC 2.7.8.-
   24 UDP-N-acetylglucosamine + Anteisopentadecanoyllipoteichoic acid (n=24), linked, unsubstituted <-> 24 UDP + Anteisopentadecanoyllipoteichoic acid (n=24), linked, N-acetyl-D-glucosamine  (cytosol)
   Genes: peg.3421

662. (S)-3-Hydroxyhexadecanoyl-CoA hydro-lyase (rxn03240), EC 4.2.1.17
   (S)-3-Hydroxyhexadecanoyl-CoA <-> H2O + (2E)-Hexadecenoyl-CoA  (cytosol)
   Genes: (peg.1584) or (peg.2049) or (peg.3327)

663. acyl-CoA dehydrogenase (hexadecanoyl-CoA) (rxn05732), EC 1.3.99.3
   NADH + H+ + (2E)-Hexadecenoyl-CoA -> NAD + Palmitoyl-CoA  (cytosol)
   Genes: peg.2845

664. NMN permease (rxn10181)
   Nicotinamide ribonucleotide [extracellular] <-> Nicotinamide ribonucleotide [cytosol]
   Genes: peg.2569

665. Nicotinamide ribonucleotide phosphohydrolase (rxn01670), EC 3.1.3.5
   H2O + Nicotinamide ribonucleotide -> Phosphate + H+ + N-Ribosylnicotinamide  (cytosol)
   Genes: peg.2714 and peg.2715 and peg.2716

666. D-Xylose-ABC transport (rxn05167)
   H2O [cytosol] + ATP [cytosol] + Xylose [extracellular] -> ADP [cytosol] + Phosphate [cytosol] + H+ [cytosol] + Xylose [cytosol]
   Genes: peg.3700 and peg.3701 and peg.3702

667. Gly-Leu ABC transporters (rxn12849), EC 3.A.1.5.-
   H2O [cytosol] + ATP [cytosol] + Gly-Leu [extracellular] -> ADP [cytosol] + Phosphate [cytosol] + Gly-Leu [cytosol]
   Genes: (peg.1075 and peg.1076 and peg.1077 and peg.1078 and peg.1079) or (peg.2432 and peg.2433) or (peg.2765) or (peg.3209) or (peg.3304 and peg.3305 and peg.3306 and peg.3307 and peg.3308 and peg.3309)

668. L-Aspartate-ABC transport (rxn05152), EC 3.6.3.21
   H2O [cytosol] + ATP [cytosol] + L-Aspartate [extracellular] -> ADP [cytosol] + Phosphate [cytosol] + L-Aspartate [cytosol] + H+ [cytosol]
   Genes: peg.3848

669. Lead (Pb+2) ABC transporter (rxn10344)
   H2O [cytosol] + ATP [cytosol] + Pb [cytosol] -> ADP [cytosol] + Phosphate [cytosol] + H+ [cytosol] + Pb [extracellular]
   Genes: (peg.2711) or (peg.3374)

670. ADNt2r (rxn05318)
   H+ [extracellular] + Adenosine [extracellular] <-> H+ [cytosol] + Adenosine [cytosol]
   Genes: peg.2122 and peg.3147

671. cobalt transport in/out via permease (no H+) (rxn10474)
   Co2+ [extracellular] -> Co2+ [cytosol]
   Genes: peg.3392

672. 3-Hydroxyphenylacetate,NADH:oxygen oxidoreductase (3-hydroxylating) (rxn02363), EC 1.14.13.3
   NADH + O2 + H+ + 3-Hydroxyphenylacetate -> H2O + NAD + Homoprotocatechuate  (cytosol)
   Genes: peg.1436

673. Dipeptide transport via ABC system (ala-asp) (rxn05533), EC 3.6.3.23, 3.A.1.5.-
   H2O [cytosol] + ATP [cytosol] + ala-L-asp-L [extracellular] -> ADP [cytosol] + Phosphate [cytosol] + H+ [cytosol] + ala-L-asp-L [cytosol]
   Genes: (peg.1075 and peg.1076 and peg.1077 and peg.1078 and peg.1079) or (peg.2432 and peg.2433) or (peg.2765) or (peg.3209) or (peg.3304 and peg.3305 and peg.3306 and peg.3307 and peg.3308 and peg.3309)

674. isohexadecanoyl-lipoteichoic acid synthesis (n=24), linked, N-acetylglucosamine substituted (rxn10315), EC 2.7.8.-
   24 UDP-N-acetylglucosamine + Isohexadecanoyllipoteichoic acid (n=24), linked, unsubstituted <-> 24 UDP + Isohexadecanoyllipoteichoic acid (n=24), linked, N-acetyl-D-glucosamine  (cytosol)
   Genes: peg.3421

675. stearoyl-lipoteichoic acid synthesis (n=24), linked, N-acetylglucosamine substituted (rxn10309), EC 2.7.8.-
   24 UDP-N-acetylglucosamine + Stearoyllipoteichoic acid (n=24), linked, unsubstituted <-> 24 UDP + Stearoyllipoteichoic acid (n=24), linked, N-acetyl-D-glucosamine  (cytosol)
   Genes: peg.3421

676. FACOAL160(ISO) (rxn05250), EC 6.2.1.3
   ATP + CoA + H+ + fa6 -> PPi + AMP + fa6coa  (cytosol)
   Genes: (peg.1158) or (peg.3059)

677. 2-Amino-4-hydroxy-6-(erythro-1,2,3-trihydroxypropyl) (rxn03167), EC 3.1.3.1
   3 H2O + 7,8-Dihydroneopterin 3'-triphosphate -> 3 Phosphate + 3 H+ + Dihydroneopterin  (cytosol)
   Genes: peg.981

678. maltohexaose transport via ABC system (rxn10174)
   H2O [cytosol] + ATP [cytosol] + Maltohexaose [extracellular] -> ADP [cytosol] + Phosphate [cytosol] + H+ [cytosol] + Maltohexaose [cytosol]
   Genes: (peg.1329) or (peg.362 and peg.363 and peg.364 and peg.365 and peg.366) or (peg.805 and peg.806 and peg.807 and peg.808) or (peg.813)

679. D-alanine transport in via proton symport (rxn05494), EC 2.A.3.1.-
   H+ [extracellular] + D-Alanine [extracellular] <-> H+ [cytosol] + D-Alanine [cytosol]
   Genes: peg.1352

680. D-AlanineD-Alanine ligase (ADP-forming) (rxn00851), EC 6.3.2.4
   ATP + 2 D-Alanine -> ADP + Phosphate + H+ + Ala-Ala  (cytosol)
   Genes: peg.3042

681. UDP-N-acetylmuramoyl-L-alanyl-D-glutamyl-meso-2,6- (rxn03164), EC 6.3.2.15
   ATP + Ala-Ala + UDP-N-acetylmuramoyl-L-alanyl-D-gamma-glutamyl-meso-2-6-diaminopimelate -> ADP + Phosphate + H+ + UDP-N-acetylmuramoyl-L-alanyl-D-glutamyl-6-carboxy-L-lysyl-D-alanyl- D-alanine  (cytosol)
   Genes: peg.3048

682. L-Proline-ABC transport (rxn05165), EC 3.6.3.22
   H2O [cytosol] + ATP [cytosol] + L-Proline [extracellular] -> ADP [cytosol] + Phosphate [cytosol] + H+ [cytosol] + L-Proline [cytosol]
   Genes: peg.1687 and peg.1688 and peg.1689

683. Maltose-ABC transport (rxn05170), EC 3.6.3.18, 3.6.3.19, 3.A.1.1.-
   H2O [cytosol] + ATP [cytosol] + Maltose [extracellular] -> ADP [cytosol] + Phosphate [cytosol] + H+ [cytosol] + Maltose [cytosol]
   Genes: (peg.1329) or (peg.1931 and peg.1932) or (peg.362 and peg.363 and peg.364 and peg.365 and peg.366) or (peg.805 and peg.806 and peg.807 and peg.808) or (peg.813)

684. Gly-Phe ABC transporters (rxn12850), EC 3.A.1.5.-
   H2O [cytosol] + ATP [cytosol] + Gly-Phe [extracellular] -> ADP [cytosol] + Phosphate [cytosol] + Gly-Phe [cytosol]
   Genes: (peg.1075 and peg.1076 and peg.1077 and peg.1078 and peg.1079) or (peg.2432 and peg.2433) or (peg.2765) or (peg.3209) or (peg.3304 and peg.3305 and peg.3306 and peg.3307 and peg.3308 and peg.3309)

685. Thiamin-ABC transport (rxn05177), EC 7.6.2.p
   H2O [cytosol] + ATP [cytosol] + Thiamin [extracellular] -> ADP [cytosol] + Phosphate [cytosol] + H+ [cytosol] + Thiamin [cytosol]
   Genes: peg.3068 and peg.3069 and peg.3070

686. 2',3'-Cyclic AMP 3'-nucleotidohydrolase (rxn02521), EC 3.1.4.16
   H2O + 2',3'-Cyclic AMP -> 3'-AMP  (cytosol)
   Genes: peg.3509

687. Urea transport via facilitate diffusion (rxn05667)
   Urea [extracellular] <-> Urea [cytosol]
   Genes: peg.1666

688. P1,P4-Bis(5'-nucleosyl)-tetraphosphate nucleotidebisphosphohydrolase (rxn00095), EC 3.6.1.41
   H2O + AppppA -> 2 ADP  (cytosol)
   Genes: peg.3098

689. (S)-3-Hydroxydodecanoyl-CoA hydro-lyase (rxn02911), EC 4.2.1.17
   (S)-3-Hydroxydodecanoyl-CoA <-> H2O + (2E)-Dodecenoyl-CoA  (cytosol)
   Genes: (peg.1584) or (peg.2049) or (peg.3327)

690. acyl-CoA dehydrogenase (dodecanoyl-CoA) (rxn10013), EC 1.3.99.3
   NADH + H+ + (2E)-Dodecenoyl-CoA -> NAD + Lauroyl-CoA  (cytosol)
   Genes: peg.2845

691. Putrescine-ABC transport (rxn05163), EC 3.6.3.31
   H2O [cytosol] + ATP [cytosol] + Putrescine [extracellular] -> ADP [cytosol] + Phosphate [cytosol] + H+ [cytosol] + Putrescine [cytosol]
   Genes: peg.2214 and peg.2215 and peg.2216 and peg.2219 and peg.2374 and peg.2375 and peg.2376 and peg.2377

692. Cobalamin uptake in via ABC transport (rxn05515), EC 3.6.3.33
   H2O [cytosol] + ATP [cytosol] + Vitamin B12r [extracellular] -> ADP [cytosol] + Phosphate [cytosol] + H+ [cytosol] + Vitamin B12r [cytosol]
   Genes: peg.2940 and peg.869 and peg.871

693. (S)-Hydroxyoctanoyl-CoA hydro-lyase (rxn03247), EC 4.2.1.17
   (S)-Hydroxyoctanoyl-CoA <-> H2O + (2E)-Octenoyl-CoA  (cytosol)
   Genes: (peg.1584) or (peg.2049) or (peg.3327)

694. acyl-CoA dehydrogenase (octanoyl-CoA) (rxn10011), EC 1.3.99.3
   NADH + H+ + (2E)-Octenoyl-CoA -> NAD + Octanoyl-CoA  (cytosol)
   Genes: peg.2845

695. (S)-Dihydroorotate:oxygen oxidoreductase (rxn01360), EC 1.3.3.1
   O2 + S-Dihydroorotate -> H2O2 + Orotate  (cytosol)
   Genes: peg.2293

696. (S)-3-Hydroxytetradecanoyl-CoA:NAD+ oxidoreductase (rxn06777), EC 1.1.1.35
   NAD + (S)-3-Hydroxytetradecanoyl-CoA <-> NADH + H+ + 3-Oxotetradecanoyl-CoA  (cytosol)
   Genes: (peg.2049) or (peg.3327)

697. Hydroxypyruvate ketol-isomerase (rxn01015), EC 5.3.1.22
   Hydroxypyruvate <-> Tartronate semialdehyde  (cytosol)
   Genes: peg.2463

698. Dipeptide transport via ABC system (ala-thr) (rxn05545), EC 3.A.1.5.-
   H2O [cytosol] + ATP [cytosol] + ala-L-Thr-L [extracellular] -> ADP [cytosol] + Phosphate [cytosol] + H+ [cytosol] + ala-L-Thr-L [cytosol]
   Genes: (peg.1075 and peg.1076 and peg.1077 and peg.1078 and peg.1079) or (peg.2432 and peg.2433) or (peg.2765) or (peg.3209) or (peg.3304 and peg.3305 and peg.3306 and peg.3307 and peg.3308 and peg.3309)

699. D-Methionine-ABC transport (rxn05183), EC 7.4.2.j
   H2O [cytosol] + ATP [cytosol] + D-Methionine [extracellular] -> ADP [cytosol] + Phosphate [cytosol] + H+ [cytosol] + D-Methionine [cytosol]
   Genes: (peg.1703 and peg.1704 and peg.1705) or (peg.2389 and peg.2390 and peg.2391) or (peg.89)

700. Dipeptide transport via ABC system (gly-pro-L) (rxn05538), EC 3.A.1.5.-
   H2O [cytosol] + ATP [cytosol] + gly-pro-L [extracellular] -> ADP [cytosol] + Phosphate [cytosol] + H+ [cytosol] + gly-pro-L [cytosol]
   Genes: (peg.1075 and peg.1076 and peg.1077 and peg.1078 and peg.1079) or (peg.2432 and peg.2433) or (peg.2765) or (peg.3209) or (peg.3304 and peg.3305 and peg.3306 and peg.3307 and peg.3308 and peg.3309)

701. aminopeptidase (rxn12638)
   H2O + gly-pro-L -> Glycine + H+ + L-Proline  (cytosol)
   Genes: (peg.1734) or (peg.2254) or (peg.2294) or (peg.2831) or (peg.2985 and peg.2986) or (peg.3199)

702. allantoin transport in via proton symport (rxn05682)
   H+ [extracellular] + Allantoin [extracellular] <-> H+ [cytosol] + Allantoin [cytosol]
   Genes: peg.1692

703. Nicotinate D-ribonucleotide phosphohydrolase (rxn02400), EC 3.1.3.5
   H2O + Nicotinate ribonucleotide -> Phosphate + H+ + Nicotinate D-ribonucleoside  (cytosol)
   Genes: peg.2714 and peg.2715 and peg.2716

704. heptosyltransferase I (LPS core synthesis) (rxn08710), EC 2.4.1.-
   kdo2-lipid a + ADP-L-glycero-D-manno-heptose <-> ADP + heptosyl-kdo2-lipidA  (cytosol)
   Genes: peg.3767

705. heptosyltransferase II (LPS core synthesis) (rxn08711), EC 2.4.1.-
   ADP-L-glycero-D-manno-heptose + heptosyl-kdo2-lipidA <-> ADP + heptosyl-heptosyl-kdo2-lipidA  (cytosol)
   Genes: peg.3766

706. LPS heptose kinase I (LPS core synthesis) (rxn08708), EC 2.7.-.-
   ATP + heptosyl-heptosyl-kdo2-lipidA <-> ADP + phospho-heptosyl-heptosyl-kdo2-lipidA  (cytosol)
   Genes: INITIALGAPFILLING

707. heptosyltransferase III (LPS core synthesis) (rxn08712), EC 2.4.1.-
   ADP-L-glycero-D-manno-heptose + phospho-heptosyl-heptosyl-kdo2-lipidA <-> ADP + heptosyl-phospho-heptosyl-heptosyl-kdo2-lipidA  (cytosol)
   Genes: peg.3162

708. LPS heptose kinase II (LPS core synthesis) (rxn08709)
   ATP + heptosyl-phospho-heptosyl-heptosyl-kdo2-lipidA <-> ADP + phospho-heptosyl-phospho-heptosyl-heptosyl-kdo2-lipidA  (cytosol)
   Genes: INITIALGAPFILLING

709. 3-deoxy-D-manno-octulosonic acid transferase III (LPS core biosynthesis) (rxn08954)
   CMP-KDO + phospho-heptosyl-phospho-heptosyl-heptosyl-kdo2-lipidA <-> CMP + kdo-phospho-heptosyl-phospho-heptosyl-heptosyl-kdo2-lipidA  (cytosol)
   Genes: INITIALGAPFILLING

710. L-Glutamate-ABC transport (rxn05146), EC 3.6.3.21
   H2O [cytosol] + ATP [cytosol] + L-Glutamate [extracellular] -> ADP [cytosol] + Phosphate [cytosol] + L-Glutamate [cytosol] + H+ [cytosol]
   Genes: peg.3848

711. hydrogenase (ubiquinone-8: 2 protons) (rxn10118), EC 1.18.99.1
   2 H+ [cytosol] + H2 [cytosol] + Ubiquinone-8 [cytosol] -> 2 H+ [extracellular] + Ubiquinol-8 [cytosol]
   Genes: peg.2581

712. Pyrophosphate phosphohydrolase (rxn00001), EC 3.6.1.1
   H2O + PPi -> 2 Phosphate + 2 H+  (cytosol)
   Genes: peg.3500

713. isopentadecanoyl-lipoteichoic acid synthesis (n=24), linked, N-acetylglucosamine substituted (rxn10313), EC 2.7.8.-
   24 UDP-N-acetylglucosamine + Isopentadecanoyllipoteichoic acid (n=24), linked, unsubstituted <-> 24 UDP + Isopentadecanoyllipoteichoic acid (n=24), linked, N-acetyl-D-glucosamine  (cytosol)
   Genes: peg.3421

714. PIt6 (rxn05312), EC 2.A.20.-.-
   Phosphate [cytosol] + H+ [cytosol] -> Phosphate [extracellular] + H+ [extracellular]
   Genes: peg.3276

715. Taurine-ABC transport (rxn05172), EC 3.6.3.36, 3.A.1.17.-
   H2O [cytosol] + ATP [cytosol] + Taurine [extracellular] -> ADP [cytosol] + Phosphate [cytosol] + H+ [cytosol] + Taurine [cytosol]
   Genes: (peg.109) or (peg.288 and peg.289 and peg.290) or (peg.406 and peg.408 and peg.409)

716. Taurine, 2-oxoglutarate:O2 oxidoreductase (sulfite-forming) (rxn03630), EC 1.14.11.17
   O2 + 2-Oxoglutarate + Taurine -> CO2 + Succinate + Sulfite + Aminoacetaldehyde  (cytosol)
   Genes: peg.291

717. O-Succinylbenzoyl-CoA 1,4-dihydroxy-2-naphthoate-lyase (rxn02898), EC 4.1.3.36
   Succinylbenzoyl-CoA -> CoA + 1-4-Dihydroxy-2-naphthoate  (cytosol)
   Genes: peg.1972

718. Dipeptide transport via ABC system (ala-gln) (rxn05540), EC 3.6.3.23, 3.A.1.5.-
   H2O [cytosol] + ATP [cytosol] + Ala-Gln [extracellular] -> ADP [cytosol] + Phosphate [cytosol] + H+ [cytosol] + Ala-Gln [cytosol]
   Genes: (peg.1075 and peg.1076 and peg.1077 and peg.1078 and peg.1079) or (peg.2432 and peg.2433) or (peg.2765) or (peg.3209) or (peg.3304 and peg.3305 and peg.3306 and peg.3307 and peg.3308 and peg.3309)

719. D-gluconate transport via proton symport (rxn05571)
   H+ [extracellular] + GLCN [extracellular] <-> H+ [cytosol] + GLCN [cytosol]
   Genes: peg.3263

720. L-Isoleucine-ABC transport (rxn05179), EC 3.6.3.22
   H2O [cytosol] + ATP [cytosol] + L-Isoleucine [extracellular] -> ADP [cytosol] + Phosphate [cytosol] + H+ [cytosol] + L-Isoleucine [cytosol]
   Genes: peg.3361 and peg.3362 and peg.3363 and peg.3364

721. Deoxycytidine ion-coupled transport (rxn05205)
   H+ [extracellular] + Deoxycytidine [extracellular] <-> H+ [cytosol] + Deoxycytidine [cytosol]
   Genes: peg.2122 and peg.3147

722. ATP phosphohydrolase (protein-secreting) (rxn00062), EC 3.6.1.3
   H2O + ATP -> ADP + Phosphate + H+  (cytosol)
   Genes: none (spontaneous)

723. 2-Oxo-4-methyl-3-carboxypentanoate decarboxylation (rxn01208)
   H+ + 2-isopropyl-3-oxosuccinate -> CO2 + 4MOP  (cytosol)
   Genes: none (spontaneous)

724. rxn04132
   H2O + 5-Hydroxyisourate -> CO2 + (R)-Allantoin  (cytosol)
   Genes: none (spontaneous)

725. rxn04133
   H2O + 5-Hydroxyisourate -> CO2 + Allantoin  (cytosol)
   Genes: none (spontaneous)

726. H2Ot5 (rxn05319)
   H2O [cytosol] -> H2O [extracellular]
   Genes: none (spontaneous)

727. CO2 transport via diffusion (rxn05467)
   CO2 [extracellular] <-> CO2 [cytosol]
   Genes: none (spontaneous)

728. O2 transport via diffusion (rxn05468)
   O2 [extracellular] <-> O2 [cytosol]
   Genes: none (spontaneous)

729. L-glutamate 5-semialdehyde dehydratase (spontaneous) (rxn02374)
   L-Glutamate5-semialdehyde -> H2O + H+ + 1-Pyrroline-5-carboxylate  (cytosol)
   Genes: none (spontaneous)

730. rxn05116
   H+ + 2-Amino-3-oxo-4-phosphonooxybutyrate -> CO2 + 3-Amino-2-oxopropyl phosphate  (cytosol)
   Genes: none (spontaneous)

731. rxn03012, EC 3.5.99.-
   L-2-Amino-6-oxopimelate -> H2O + H+ + tetrahydrodipicolinate  (cytosol)
   Genes: none (spontaneous)

732. carbamate hydro-lyase (rxn05064), EC 4.2.1.104
   2 H+ + Carbamate <-> CO2 + NH3  (cytosol)
   Genes: none (spontaneous)

733. L-2-amino-3-oxobutanoate decarboxylation (spontaneous) (rxn02666)
   H+ + L-2-Amino-acetoacetate -> CO2 + Aminoacetone  (cytosol)
   Genes: none (spontaneous)

734. rxn04457
   H+ + 5-Hydroxy-2-oxo-4-ureido-2,5-dihydro-1H-imidazole-5-carboxylate -> CO2 + (R)-Allantoin  (cytosol)
   Genes: none (spontaneous)

735. rxn04456, EC 4.1.1.-
   H+ + 5-Hydroxy-2-oxo-4-ureido-2,5-dihydro-1H-imidazole-5-carboxylate -> CO2 + Allantoin  (cytosol)
   Genes: none (spontaneous)

736. 2-Aminoadipate 6-semialdehyde (rxn01664), EC 1.4.1.18
   2-Aminoadipate 6-semialdehyde -> H2O + H+ + delta1-Piperideine-6-L-carboxylate  (cytosol)
   Genes: none (spontaneous)

737. 6-Amino-2-oxohexanoate cyclation (rxn02916)
   2-Oxo-6-aminocaproate -> H2O + H+ + delta1-Piperideine-2-carboxylate  (cytosol)
   Genes: none (spontaneous)

738. chlorideion transport out via diffusion (rxn10473)
   Cl- [extracellular] <-> Cl- [cytosol]
   Genes: UNIVERSAL

739. magnesium transport via ABC system (rxn10571), EC 3.6.3.2, 7.2.2.m
   H2O [cytosol] + ATP [cytosol] + Mg_Mg [extracellular] -> ADP [cytosol] + Phosphate [cytosol] + H+ [cytosol] + Mg_Mg [cytosol]
   Genes: UNIVERSAL

740. Fe3+-ABC transport (rxn05195), EC 3.6.3.30, 7.2.2.e
   H2O [cytosol] + ATP [cytosol] + fe3 [extracellular] -> ADP [cytosol] + Phosphate [cytosol] + H+ [cytosol] + fe3 [cytosol]
   Genes: UNIVERSAL

741. (S)-2-methylbutanoyl-CoA:acceptor 2,3-oxidoreductase (rxn02270), EC 1.3.99.3
   FAD + 2-Methylbutyryl-CoA <-> FADH2 + Tiglyl-CoA  (cytosol)
   Genes: GAPFILLING

742. 3-Methylbutanoyl-CoA:(acceptor) 2,3-oxidoreductase (rxn02866), EC 1.3.99.3
   FAD + Isovaleryl-CoA <-> FADH2 + Dimethylacryloyl-CoA  (cytosol)
   Genes: GAPFILLING

743. 3-Methylcrotonoyl-CoA:carbon-dioxide ligase (ADP-forming) (rxn02889), EC 6.4.1.4
   ATP + H2CO3 + Dimethylacryloyl-CoA <-> ADP + Phosphate + H+ + 3-Methylglutaconyl-CoA  (cytosol)
   Genes: GAPFILLING

744. rxn04413, EC 2.7.1.156
   GTP + Adenosyl cobinamide <-> GDP + H+ + Adenosyl cobinamide phosphate  (cytosol)
   Genes: GAPFILLING

745. Adenosyl cobinamide phosphate guanyltransferase (rxn03537), EC 2.7.7.62
   GTP + H+ + Adenosyl cobinamide phosphate <-> PPi + Adenosylcobinamide-GDP  (cytosol)
   Genes: INITIALGAPFILLING

746. pyrimidine phosphatase (rxn05039), EC 3.1.3.-
   H2O + 5-Amino-6--5-phosphoribitylaminouracil -> Phosphate + H+ + 4--1-D-Ribitylamino-5-aminouracil  (cytosol)
   Genes: GAPFILLING

747. Butyryl-[acyl-carrier protein]:malonyl-CoA (rxn05322), EC 1.3.1.9
   NADH + H+ + But-2-enoyl-[acyl-carrier protein] -> NAD + Butyryl-ACP  (cytosol)
   Genes: GAPFILLING

748. Dodecanoyl-[acyl-carrier protein]:malonyl-CoA (rxn05324), EC 1.3.1.9
   NADH + H+ + (2E)-Dodecenoyl-[acp] -> NAD + Dodecanoyl-ACP  (cytosol)
   Genes: GAPFILLING

749. Octanoyl-[acyl-carrier protein]:malonyl-CoA (rxn05325), EC 1.3.1.9
   NADH + H+ + (2E)-Octenoyl-[acp] -> NAD + Octanoyl-ACP  (cytosol)
   Genes: GAPFILLING

750. Hexanoyl-[acyl-carrier protein]:malonyl-CoA (rxn05326), EC 1.3.1.9
   NADH + H+ + (2E)-Hexenoyl-[acp] -> NAD + Hexanoyl-ACP  (cytosol)
   Genes: GAPFILLING

751. Decanoyl-[acyl-carrier protein]:malonyl-CoA (rxn05327), EC 1.3.1.9
   NADH + H+ + (2E)-Decenoyl-[acp] -> NAD + Decanoyl-ACP  (cytosol)
   Genes: GAPFILLING

752. UDP-N-acetyl-D-mannosamine:NAD+ 1-oxidoreductase (rxn02377), EC 1.1.1.-
   H2O + 2 NAD + UDP-N-acetyl-D-mannosamine <-> 2 NADH + 3 H+ + UDP-N-acetyl-D-mannosaminouronate  (cytosol)
   Genes: peg.3418

753. dTDP-4-amino-4,6-dideoxy-D-glucose acetyltransferase (rxn09289)
   Acetyl-CoA + dTDP-4-amino-4,6-dideoxy-D-glucose -> CoA + H+ + dTDP-4-acetamido-4,6-dideoxy-D-galactose  (cytosol)
   Genes: peg.3415

754. ATP:selenide, water phosphotransferase (rxn02569), EC 2.7.9.3
   H2O + ATP + Selenide <-> Phosphate + AMP + 2 H+ + Selenophosphate  (cytosol)
   Genes: peg.1094

755. 2,5-diketo-D-gluconate reductase (rxn08345), EC 1.1.1.-, 1.1.1.274
   NADPH + H+ + 2,5-diketo-D-gluconate <-> NADP + 2-Dehydro-L-gulonate  (cytosol)
   Genes: (peg.1699) or (peg.628)

756. ATP pyrophosphate-lyase (cyclizing) (rxn00065), EC 4.6.1.1
   ATP -> PPi + cAMP  (cytosol)
   Genes: (peg.606) or (peg.2520) or (peg.3403)

757. Dihydroneopterin triphosphate pyrophosphatase (rxn03173), EC 3.6.1.-
   H2O + 7,8-Dihydroneopterin 3'-triphosphate -> PPi + Dihydroneopterin phosphate  (cytosol)
   Genes: peg.1177

758. ZN2t4 (rxn05315)
   Zn2+ [cytosol] + H+ [extracellular] + K+ [extracellular] <-> Zn2+ [extracellular] + H+ [cytosol] + K+ [cytosol]
   Genes: peg.2568

759. Zinc-ABC transport (rxn05150), EC 3.A.1.15.-, 7.2.2.s
   H2O [cytosol] + ATP [cytosol] + Zn2+ [extracellular] -> ADP [cytosol] + Phosphate [cytosol] + Zn2+ [cytosol] + H+ [cytosol]
   Genes: peg.1170 and peg.1171 and peg.1172

760. D-ribose transport out via ABC system (rxn05644), EC 3.A.1.2.-
   H2O [cytosol] + ATP [cytosol] + D-Ribose [cytosol] -> ADP [cytosol] + Phosphate [cytosol] + H+ [cytosol] + D-Ribose [extracellular]
   Genes: (peg.2411 and peg.3819) or (peg.3003 and peg.3005 and peg.3006 and peg.3819) or (peg.3270 and peg.3271 and peg.3272 and peg.3819)

761. D-Ribose ABC transport (rxn05160), EC 3.6.3.17
   H2O [cytosol] + ATP [cytosol] + D-Ribose [extracellular] -> ADP [cytosol] + Phosphate [cytosol] + H+ [cytosol] + D-Ribose [cytosol]
   Genes: (peg.2411 and peg.3819) or (peg.3003 and peg.3005 and peg.3006 and peg.3819) or (peg.3270 and peg.3271 and peg.3272 and peg.3819)

762. Copper transport via ABC system (rxn10481)
   H2O [cytosol] + ATP [cytosol] + Cu2+ [extracellular] -> ADP [cytosol] + Phosphate [cytosol] + Cu2+ [cytosol] + H+ [cytosol]
   Genes: (peg.2711) or (peg.3374)

763. Copper export via ATPase (rxn05528), EC 3.6.3.-, 3.6.3.4, 3.A.3.-.-
   H2O [cytosol] + ATP [cytosol] + Cu2+ [cytosol] -> ADP [cytosol] + Phosphate [cytosol] + Cu2+ [extracellular] + H+ [cytosol]
   Genes: (peg.2711) or (peg.3374)